Path2Models BMID000000140813: Synthesis and degradation of ketone bodies
Organism: Thermotoga thermarum DSM 5069
1 reaction and 1 gene.
The model assigns no subsystems; reactions are grouped by the KEGG pathway of their KEGG reaction, so a group may be only a fragment of its pathway. Arrows are two-way because the pipeline did not curate directions.

reaction | equation | compartment | EC | gene rule | PMID
Acetyl-CoA:acetyl-CoA C-acetyltransferase | CoA + acetoacetyl-CoA(4-) <=> 2 acetyl-CoA(4-) | intracellular | 2.3.1.16, 2.3.1.9 | Theth_1248 | -